A KEGG organism pathway
Organism: Dietzia sp. DQ12-45-1b (Prokaryotes > Bacteria > Actinomycetota > Dietzia)
The steps and any description are KEGG's general ones. This genome's genes are matched to them by orthology.
Only part of this genome's gene assignments is listed here.

Genes
GJR88_00634: DNA polymerase III [K02342; EC 2.7.7.7]
GJR88_02729: Holliday junction DNA helicase RuvA [K03550]

Name of this pathway: Homologous recombination - Dietzia sp. DQ12-45-1b
KEGG pathway did03440
Class: Genetic Information Processing > Replication and repair

Homologous recombination (HR) is essential for the accurate repair of DNA double-strand breaks (DSBs), potentially lethal lesions. HR takes place in the late S-G2 phase of the cell cycle and involves the generation of a single-stranded region of DNA, followed by strand invasion, formation of a Holliday junction, DNA synthesis using the intact strand as a template, branch migration and resolution. It is investigated that RecA/Rad51 family proteins play a central role. The breast cancer susceptibility protein Brca2 and the RecQ helicase BLM (Bloom syndrome mutated) are tumor suppressors that maintain genome integrity, at least in part, through HR.
